iCN718 strain model 470.1867: Aminosugars metabolism
Organism: Acinetobacter baumannii strain 470.1867
9 reactions and 7 genes.

- D-Fructose 6-phosphate + L-Glutamine → D-Glucosamine 6-phosphate + L-Glutamate in the cytosol. Glutamine-fructose-6-phosphate transaminase (EC 2.6.1.16), encoded by ABAYE0089.
- D-Glucosamine 1-phosphate ⇌ D-Glucosamine 6-phosphate in the cytosol. Phosphoglucosamine mutase (EC 5.4.2.10), encoded by ABAYE0167.
- Acetyl-CoA + D-Glucosamine 1-phosphate → N-Acetyl-D-glucosamine 1-phosphate + CoA + H+ in the cytosol. Glucosamine-1-phosphate N-acetyltransferase (EC 2.3.1.157, 2.3.1.4), encoded by ABAYE0090.
- N-Acetyl-D-glucosamine 1-phosphate + H+ + UTP C9H11N2O15P3 ⇌ Diphosphate + UDP-N-acetyl-D-glucosamine in the cytosol. UDP-N-acetylglucosamine diphosphorylase (EC 2.7.7.23), encoded by ABAYE0090.
- H2O + UDP-N-acetyl-D-glucosamine ⇌ N-Acetyl-D-mannosamine + H+ + UDP C9H11N2O12P2 in the cytosol. UDP-N-acetyl-D-glucosamine 2-epimerase (Hydrolysis) (EC 3.2.1.183, 5.1.3.14, 5.1.3.7), encoded by ABAYE0969.
- UDP-N-acetyl-D-glucosamine ⇌ UDP-N-acetyl-D-mannosamine in the cytosol. UDP-N-acetylglucosamine 2-epimerase (EC 5.1.3.14), encoded by ABAYE0969.
- Phosphoenolpyruvate + UDP-N-acetyl-D-glucosamine → Phosphate + UDP-N-acetyl-3-O-(1-carboxyvinyl)-D-glucosamine in the cytosol. UDP-N-acetylglucosamine 1-carboxyvinyltransferase (EC 2.5.1.7), encoded by ABAYE3133.
- H+ + NADPH + UDP-N-acetyl-3-O-(1-carboxyvinyl)-D-glucosamine → NADP+ + UDP-N-acetylmuramate in the cytosol. UDP-N-acetylenolpyruvoylglucosamine reductase (EC 1.3.1.98), encoded by ABAYE1526.
- N,N'-diacetylchitobiose + H2O → 2 N-Acetyl-D-glucosamine in the cytosol. Beta-N-acetylhexosaminidase, cytosol (EC 3.2.1.52), encoded by ABAYE3272.